Galactose metabolism in Erysipelotrichaceae nov ERR1022369
Subsystem of AGORA2 Erysipelotrichaceae nov ERR1022369, a genome-scale metabolic model of Erysipelotrichaceae nov ERR1022369, version 2.01. It holds 5 reactions and 6 genes.

1. UTP-Glucose-1-Phosphate Uridylyltransferase (GALU), EC 2.7.7.9
   D-Glucose 1-phosphate + H+ + UTP <=> Diphosphate + UDPglucose  (cytosol)
   MetaNetX MNXR69105

2. UDPglucose 4-Epimerase (UDPG4E), EC 5.1.3.2
   UDPglucose <=> UDP-D-galactose(2-)  (cytosol)
   Genes: ERR1022369.contigs.RAST.CDS.604 or ERR1022369.contigs.RAST.CDS.1629
   KEGG R00291; MetaNetX MNXR105057

3. Galactitol-1-phosphate dehydrogenase (GLTPD), EC 1.1.1.251
   Galactitol 1-phosphate + NAD+ <=> H+ + NADH + D-Tagatose 6-phosphate  (cytosol)
   Genes: ERR1022369.contigs.RAST.CDS.804 or ERR1022369.contigs.RAST.CDS.807
   MetaNetX MNXR2713

4. b-galactosidase (LACZ), EC 3.2.1.23
   H2O + Lactose => D-Galactose + D-glucose  (cytosol)
   Genes: ERR1022369.contigs.RAST.CDS.245
   MetaNetX MNXR93705

5. Galactokinase (GALK), EC 2.7.1.6
   ATP + D-Galactose => ADP + D-galactopyranose 1-phosphate + H+  (cytosol)
   Genes: ERR1022369.contigs.RAST.CDS.3140
   MetaNetX MNXR32659

Genes: ERR1022369.contigs.RAST.CDS.3140, ERR1022369.contigs.RAST.CDS.804, ERR1022369.contigs.RAST.CDS.807, ERR1022369.contigs.RAST.CDS.245, ERR1022369.contigs.RAST.CDS.604, ERR1022369.contigs.RAST.CDS.1629